Efferocytosis - Taylorella asinigenitalis 14/45
KEGG pathway tat04148
Organism: Taylorella asinigenitalis 14/45 (Prokaryotes > Bacteria > Betaproteobacteria > Taylorella)
Projected from a reference pathway through KEGG orthologs, so not all of it need apply to this organism.
Class: Cellular Processes > Transport and catabolism

Genes:
  KUM_1161: arginase [K01476; EC 3.5.3.1]
  petA (KUM_1101): ubiquinol-cytochrome c reductase iron-sulfur subunit [K00411; EC 7.1.1.8]
